# Cardiolipin Biosynthesis CL(18:0/18:1(9Z)/14:0/16:0) (SMP0289850)

Organism: Mus musculus
Category: Metabolite Pathway / Metabolic

## Description
Cardiolipin (CL) is an important component of the inner mitochondrial membrane where it constitutes about 20% of the total lipid composition. It is essential for the optimal function of numerous enzymes that are involved in mitochondrial energy metabolism (Wikipedia). Cardiolipin biosynthesis occurs mainly in the mitochondria, but there also exists an alternative synthesis route for CDP-diacylglycerol that takes place in the endoplasmic reticulum. This second route may supplement this pathway. All membrane-localized enzymes are coloured dark green in the image. First, dihydroxyacetone phosphate (or glycerone phosphate) from glycolysis is used by the cytosolic enzyme glycerol-3-phosphate dehydrogenase [NAD(+)] to synthesize sn-glycerol 3-phosphate. Second, the mitochondrial outer membrane enzyme glycerol-3-phosphate acyltransferase esterifies an acyl-group to the sn-1 position of sn-glycerol 3-phosphate to form 1-acyl-sn-glycerol 3-phosphate (lysophosphatidic acid or LPA). Third, the enzyme 1-acyl-sn-glycerol-3-phosphate acyltransferase converts LPA into phosphatidic acid (PA or 1,2-diacyl-sn-glycerol 3-phosphate) by esterifying an acyl-group to the sn-2 position of the glycerol backbone. PA is then transferred to the inner mitochondrial membrane to continue cardiolipin synthesis. Fourth, magnesium-dependent phosphatidate cytidylyltransferase catalyzes the conversion of PA into CDP-diacylglycerol. Fifth, CDP-diacylglycerol--glycerol-3-phosphate 3-phosphatidyltransferase synthesizes phosphatidylglycerophosphate (PGP). Sixth, phosphatidylglycerophosphatase and protein-tyrosine phosphatase dephosphorylates PGP to form phosphatidylglycerol (PG). Last, cardiolipin synthase catalyzes the synthesis of cardiolipin by transferring a phosphatidyl group from a second CDP-diacylglycerol to PG. It requires a divalent metal cation cofactor.

## References
PMID 3027100, PMID 3755721, PMID 3015943, PMID 1721057, PMID 16682971, PMID 16141072